jasmonic acid biosynthesis in an organism or community that the file does not name
Subsystem of filtered-Reactions.tbl (DriesClose/Validation-PaRMMoSaHN), a genome-scale metabolic model of an organism or community that the file does not name. It holds 24 reactions and 3 genes.

- CoA + 3-Oxoadipyl-CoA → Acetyl-CoA + Succinyl-CoA in the cytosol. Succinyl-CoA:acetyl-CoA C-acyltransferase (EC 2.3.1.9, 2.3.1.16), encoded by BCPNCO_14705 or BCPNCO_19510.
- Acetyl-CoA + Propionyl-CoA ⇌ CoA + 2-Methylacetoacetyl-CoA in the cytosol. acetyl-CoA:propanoyl-CoA 2-C-acetyltransferase (EC 2.3.1.9, 2.3.1.16), encoded by BCPNCO_14705 or BCPNCO_19510.
- Acetyl-CoA + Butyryl-CoA ⇌ CoA + 3-Oxohexanoyl-CoA in the cytosol. butanoyl-CoA:acetyl-CoA C-butanoyltransferase (EC 2.3.1.9, 2.3.1.16), encoded by BCPNCO_14705 or BCPNCO_19510.
- Acetyl-CoA + Octanoyl-CoA ⇌ CoA + 3-Oxodecanoyl-CoA in the cytosol. Octanoyl-CoA:acetyl-CoA C-acyltransferase (EC 2.3.1.9, 2.3.1.16), encoded by BCPNCO_14705 or BCPNCO_19510.
- Acetyl-CoA + Myristoyl-CoA ⇌ CoA + 3-Oxopalmitoyl-CoA in the cytosol. myristoyl-CoA:acetylCoA C-myristoyltransferase (EC 2.3.1.9, 2.3.1.16), encoded by BCPNCO_14705 or BCPNCO_19510.
- Acetyl-CoA + Decanoyl-CoA ⇌ CoA + 3-Oxododecanoyl-CoA in the cytosol. Decanoyl-CoA:acetyl-CoA C-acyltransferase (EC 2.3.1.9, 2.3.1.16), encoded by BCPNCO_14705 or BCPNCO_19510.
- Acetyl-CoA + Hexanoyl-CoA ⇌ CoA + 3-Oxooctanoyl-CoA in the cytosol. Hexanoyl-CoA:acetyl-CoA C-acyltransferase (EC 2.3.1.9, 2.3.1.16), encoded by BCPNCO_14705 or BCPNCO_19510.
- CoA + Benzoyl acetyl-CoA ⇌ H+ + Acetyl-CoA + Benzoyl-CoA in the cytosol. rxn03796 (EC 2.3.1.9, 2.3.1.16), encoded by BCPNCO_14705 or BCPNCO_19510.
- Acetyl-CoA + Acyl-CoA ⇌ CoA + 3-Oxoacyl-CoA in the cytosol. Acyl-CoA:acetyl-CoA C-acyltransferase (EC 2.3.1.9, 2.3.1.16), encoded by BCPNCO_14705 or BCPNCO_19510.
- Acetyl-CoA + Lauroyl-CoA ⇌ CoA + 3-Oxotetradecanoyl-CoA in the cytosol. Lauroyl-CoA:acetyl-CoA C-acyltransferase (EC 2.3.1.9, 2.3.1.16), encoded by BCPNCO_14705 or BCPNCO_19510.
- Acetyl-CoA + OPC6-CoA ⇌ CoA + 3-Oxo-OPC8-CoA in the cytosol. rxn07681 (EC 2.3.1.9, 2.3.1.16), encoded by BCPNCO_14705 or BCPNCO_19510.
- Acetyl-CoA + OPC4-CoA ⇌ CoA + 3-Oxo-OPC6-CoA in the cytosol. rxn07685 (EC 2.3.1.9, 2.3.1.16), encoded by BCPNCO_14705 or BCPNCO_19510.
- Acetyl-CoA + (+)-7-Isojasmonic acid CoA ⇌ CoA + 3-Oxo-OPC4-CoA in the cytosol. rxn07689 (EC 2.3.1.9, 2.3.1.16), encoded by BCPNCO_14705 or BCPNCO_19510.
- Acetyl-CoA + (4Z,7Z,10Z,13Z,16Z,19Z)-Docosahexaenoyl-CoA ⇌ CoA + (6Z,9Z,12Z,15Z,18Z,21Z)-3-Oxotetracosahexa-6,9,12,15,18,21-enoyl-CoA in the cytosol. rxn07727 (EC 2.3.1.9, 2.3.1.16), encoded by BCPNCO_14705 or BCPNCO_19510.
- Acetyl-CoA + (4Z,7Z,10Z,13Z,16Z)-Docosapentaenoyl-CoA ⇌ CoA + (6Z,9Z,12Z,15Z,18Z)-3-Oxotetracosapenta-6,9,12,15,18-enoyl-CoA in the cytosol. rxn07743 (EC 2.3.1.9, 2.3.1.16), encoded by BCPNCO_14705 or BCPNCO_19510.
- CoA + 7-Methyl-3-oxo-6-octenoyl-CoA ⇌ Acetyl-CoA + 5-Methylhex-4-enoyl-CoA in the cytosol. 7-methyl-3-oxo-6-octenoyl-CoA:acetyl-CoA C-acyltransferase (EC 2.3.1.9, 2.3.1.16), encoded by BCPNCO_14705 or BCPNCO_19510.
- CoA + 5-Methyl-3-oxo-4-hexenoyl-CoA ⇌ H+ + Acetyl-CoA + Dimethylacryloyl-CoA in the cytosol. 3-methylcrotonyl-CoA:acetyl-CoA C-acyltransferase (EC 2.3.1.9, 2.3.1.16), encoded by BCPNCO_14705 or BCPNCO_19510.
- CoA + 3alpha,7alpha-Dihydroxy-5beta-24-oxocholestanoyl-CoA → Propionyl-CoA + Chenodeoxyglycocholoyl-CoA in the cytosol. acetyl-CoA C-acyltransferase, putative / 3-ketoacyl-CoA thiolase, putative (EC 2.3.1.9, 2.3.1.16), encoded by BCPNCO_14705 or BCPNCO_19510.
- CoA + 3-Oxostearoyl-CoA → H+ + Acetyl-CoA + Palmitoyl-CoA in the cytosol. 3-ketoacyl-CoA thiolase (EC 2.3.1.9, 2.3.1.16), encoded by BCPNCO_14705 or BCPNCO_19510.
- O2 + Palmitoyl-CoA → H2O2 + (2E)-Hexadecenoyl-CoA in the cytosol. acyl-CoA oxidase (hexadecanoyl-CoA), peroxisomal (EC 1.3.3.6), encoded by BCPNCO_18270.
- H+ + O2 + strcoa → H2O2 + (2E)-Octadecenoyl-CoA in the cytosol. acyl-CoA oxidase (octadecanoyl-CoA), peroxisomal (EC 1.3.3.6), encoded by BCPNCO_18270.
- O2 + Myristoyl-CoA → H2O2 + (2E)-Tetradecenoyl-CoA in the cytosol. acyl-CoA oxidase (EC 1.3.3.6), encoded by BCPNCO_18270.
- O2 + Lauroyl-CoA → H2O2 + (2E)-Dodecenoyl-CoA in the cytosol. acyl-CoA oxidase (dodecanoyl-CoA), peroxisomal (EC 1.3.3.6), encoded by BCPNCO_18270.
- O2 + Decanoyl-CoA → H2O2 + (2E)-Decenoyl-CoA in the cytosol. acyl-CoA oxidase (decanoyl-CoA), peroxisomal (EC 1.3.3.6), encoded by BCPNCO_18270.

Genes: BCPNCO_14705, BCPNCO_19510, BCPNCO_18270